Pathway: Flagellar assembly - Brucella abortus A13334
KEGG pathway baa02040
Organism: Brucella abortus A13334 (Prokaryotes > Bacteria > Alphaproteobacteria > Brucella)
Genes are placed on KEGG's reference pathway by orthology. The organism may not use every step.
Class: Cellular Processes > Cell motility

[Genes]
* BAA13334_II00454: flagellar hook-basal body protein FliE [K02408]
* BAA13334_II00116: flagellar M-ring protein FliF [K02409]
* BAA13334_II00407: flagellar motor switch protein G [K02410]
* BAA13334_II00421: flagellar protein export ATPase FliI [K02412; EC 7.4.2.8]
* BAA13334_II00465: flagellar basal body-associated protein FliL [K02415]
* BAA13334_II00414: flagellar motor switch protein FliM [K02416]
* BAA13334_II00409: Flagellar motor switch FliN protein [K02417]
* BAA13334_II00466: flagellar biosynthetic protein FliP [K02419]
* BAA13334_II00093: flagellar biosynthesis protein FliQ [K02420]
* BAA13334_II00086: flagellar biosynthetic protein FliR [K02421]
* BAA13334_II00089: flagellar biosynthesis protein FlhA [K02400]
* BAA13334_II00404: flagellar biosynthetic protein FlhB [K02401]
* BAA13334_II00458: flagellar basal body P-ring biosynthesis protein FlgA [K02386]
* BAA13334_II00449: flagellar basal-body rod protein FlgB [K02387]
* BAA13334_II00451: flagellar basal body rod protein FlgC [K02388]
* BAA13334_II00095: flagellar hook capping protein [K02389]
* BAA13334_II00103: flagellar hook protein FlgE [K02390]
* BAA13334_II00419: flagellar basal body rod protein FlgF [K02391]
* BAA13334_II00456: flagellar basal-body rod protein FlgG [K02392]
* BAA13334_II00463: flagellar L-ring protein FlgH [K02393]
* BAA13334_II00459: flagellar P-ring protein precursor FlgI [K02394]
* BAA13334_II00083: hypothetical protein [K02395]
* BAA13334_II00101: flagellar hook-associated protein FlgK [K02396]
* BAA13334_II00100: flagellar hook-associated protein FlgL [K02397]
* BAA13334_II00118: flagellin family protein [K02406]
* BAA13334_II00416: flagellar motor protein MotA [K02556]
* BAA13334_II00112: chemotaxis protein MotB [K02557]
* BAA13334_II00110: chemotaxis protein [K10564]
* BAA13334_II00107: chemotaxis protein MotD [K10565]
* BAA13334_II01110: polar amino acid transport system substrate-binding protein [K02424]
* BAA13334_I01610: RNA polymerase sigma factor RpoD [K03086]
* BAA13334_I00216: RNA polymerase sigma-54 factor [K03092]
